beta-Lactam resistance - Novosphingobium sp. P6W
KEGG pathway nov01501
Organism: Novosphingobium sp. P6W (Prokaryotes > Bacteria > Alphaproteobacteria > Novosphingobium)
The steps and any description are KEGG's general ones. This genome's genes are matched to them by orthology.
Only part of this genome's gene assignments is listed here.
Class: Human Diseases > Drug resistance: antimicrobial

Interactions and regulation (reference wiring, genes placed by orthology)
  Key: -> activation, -| inhibition, => induced expression, =| repressed expression, --- binding, -+- dissociation, ..> indirect effect, -/- lost interaction, ... state change.
  TQ38_001795 [penP]/TQ38_007575 [penP] -| beta-Lactam antibiotics
  beta-Lactam antibiotics -| TQ38_003505 [mrcA]/TQ38_010870 [mrcA]/TQ38_022055 [mrcA]; TQ38_013885 [ftsI]; the complex of TQ38_017595 [acrB] + TQ38_017600 [acrA] + TQ38_000715 [tolC]/TQ38_027975 [oprM]
  beta-Lactam antibiotics -> TQ38_011700 [blaR1]
  bla/TQ38_026385 [bla2] -| beta-Lactam antibiotics

Genes
  TQ38_015580: beta-N-acetylhexosaminidase [K01207; EC 3.2.1.52]
  TQ38_011700: antirepressor regulating drug resistance protein [K02172]
  TQ38_017600: efflux RND transporter periplasmic adaptor subunit [K03585]
  TQ38_013885: penicillin-binding protein 2 [K03587; EC 3.4.16.4]
  TQ38_003505: PBP1A family penicillin-binding protein [K05366; EC 2.4.99.28, 3.4.16.4]
  TQ38_010870: penicillin-binding protein [K05366; EC 2.4.99.28, 3.4.16.4]
  TQ38_022055: penicillin-binding protein [K05366; EC 2.4.99.28, 3.4.16.4]
  TQ38_000715: hypothetical protein [K12340]
  TQ38_001795: serine hydrolase [K17836; EC 3.5.2.6]
  TQ38_007575: class A beta-lactamase [K17836; EC 3.5.2.6]
  bla (TQ38_011730): subclass B3 metallo-beta-lactamase [K17837; EC 3.5.2.6]
  TQ38_026385: MBL fold metallo-hydrolase [K17837; EC 3.5.2.6]
  TQ38_017595: multidrug efflux RND transporter permease subunit [K18138]
  TQ38_027975: RND transporter [K18139]

Modules complete in this genome
  beta-Lactam resistance, Bla system (M00627)
